One subsystem of blankName (saracardoso/Metabolic_Models), a genome-scale metabolic model of Homo sapiens: 4 reactions and 2 genes.

1. Protoporphyrinogen Oxidase, Mitochondrial, EC 1.3.3.4
   3 O2 + 2 protoporphyrinogen IX -> 6 H2O + 2 protoporphyrin  (mitochondria)
   Genes: PPOX
   Evidence: PMID 8771201

2. Ferrochelatase, Mitochondrial, EC 4.99.1.1
   Fe2+ + protoporphyrin -> 2 H+ + heme  (mitochondria)
   Genes: FECH
   Evidence: PMID 7983009

3. Protoporphyrinogen Oxidase (Aerobic)
   1.5 O2 + protoporphyrinogen IX -> 3 H2O + protoporphyrin  (cytosol)
   Evidence: PMID 21749716 Closed in the default model.

4. Ferrochelatase, Cytosol
   Fe2+ + protoporphyrin -> 2 H+ + heme  (cytosol)
   Evidence: PMID 21749716 Closed in the default model.

Subsystem: Heme synthesis